Nitrogen cycle - Ralstonia pickettii 12J
KEGG pathway rpi01310
Organism: Ralstonia pickettii 12J (Prokaryotes > Bacteria > Betaproteobacteria > Ralstonia)
The steps and any description are KEGG's general ones. This genome's genes are matched to them by orthology.
Class: Pathway map

## Dissimilatory nitrate reduction, nitrate => ammonia (module M00530, complete in this genome)
1) Nitrate => Nitrite. Nitrite + Acceptor + H2O <=> Nitrate + Reduced acceptor (R00798, EC 1.7.99.-). Catalysed by nitrate reductase / nitrite oxidoreductase, alpha subunit: Rpic_2520, Rpic_4669; nitrate reductase / nitrite oxidoreductase, beta subunit: Rpic_2519, Rpic_4670; assimilatory nitrate reductase catalytic subunit: Rpic_4167; nitrate reductase gamma subunit: Rpic_2517, Rpic_4672; nitrate reductase (cytochrome): Rpic_2844; nitrate reductase (cytochrome), electron transfer subunit: Rpic_2845. Alternatively: Nitrate + Hydroquinone <=> Nitrite + Quinone + H2O (R09497, EC 1.7.5.1). Catalysed by nitrate reductase / nitrite oxidoreductase, alpha subunit: Rpic_2520, Rpic_4669; nitrate reductase / nitrite oxidoreductase, beta subunit: Rpic_2519, Rpic_4670; nitrate reductase gamma subunit: Rpic_2517, Rpic_4672. Alternatively: 2 Ferrocytochrome + Nitrate <=> 2 Ferricytochrome + Nitrite + H2O (R03071, EC 1.9.6.1). Catalysed by nitrate reductase (cytochrome): Rpic_2844.
2) Nitrite => Ammonia. Ammonia + 3 NAD+ + 2 H2O <=> Nitrite + 3 NADH + 3 H+ (R00787, EC 1.7.1.15, 1.7.1.4). Catalysed by nitrite reductase (NADH) large subunit: Rpic_4164; nitrite reductase (NADH) small subunit: Rpic_4165; nitrite reductase [NAD(P)H] large subunit: Rpic_4166.

## Denitrification, nitrate => nitrogen (module M00529, partly present)
1) Nitrate => Nitrite. Reaction R00798 (Rpic_2520, Rpic_4669, Rpic_2519, Rpic_4670, Rpic_4167, Rpic_2517, Rpic_4672, Rpic_2844, Rpic_2845), as in step 1 of module M00530.
Alternative to step 1: Nitrate => Nitrite. Reaction R03071 (Rpic_2844), as in step 1 of module M00530.
2) Nitrite => Nitric oxide. Nitric oxide + H2O + Ferricytochrome c <=> Nitrite + Ferrocytochrome c + H+ (R00783, EC 1.7.2.1). Catalysed by nitrite reductase (NO-forming): Rpic_4015. Alternatively: Nitric oxide + H2O + Oxidized azurin <=> Nitrite + Reduced azurin + H+ (R00785, EC 1.7.2.1). Catalysed by nitrite reductase (NO-forming): Rpic_4015.
3) Nitric oxide => Nitrous oxide. 2 Nitric oxide + 2 Ferrocytochrome c + 2 H+ <=> Nitrous oxide + 2 Ferricytochrome c + H2O (R00294, EC 1.7.2.5). Catalysed by nitric oxide reductase subunit B: Rpic_4013.
4) Nitrous oxide => Nitrogen. Nitrogen + 2 Ferricytochrome c + H2O <=> Nitrous oxide + 2 Ferrocytochrome c + 2 H+ (R02804, EC 1.7.2.4). Catalysed by nitrous-oxide reductase: Rpic_4059.

## Modules complete in this genome
Dissimilatory nitrate reduction, nitrate => ammonia (M00530)
